Vitamin B6 metabolism in Bacteroides uniformis ATCC 8492
Subsystem of AGORA 1.03 Bacteroides uniformis ATCC 8492, a genome-scale metabolic model of Bacteroides uniformis ATCC 8492. It holds 14 reactions and 10 genes.

1. Erythrose 4-phosphate dehydrogenase (E4PD), EC 1.2.1.72
   D-Erythrose 4-phosphate + H2O + NAD+ <=> 4-Phospho-D-erythronate + 2 H+ + NADH  (cytosol)
   Genes: 411479.1.peg.26

2. Erythronate 4-phosphate (4per) dehydrogenase (PERD), EC 1.1.1.290
   4-Phospho-D-erythronate + NAD+ <=> H+ + NADH + 2-Oxo-3-hydroxy-4-phosphobutanoate  (cytosol)
   Genes: 411479.1.peg.1190

3. O-Phospho-4-hydroxy-L-threonine:2-oxoglutarate aminotransferase (OHPBAT), EC 2.6.1.52
   L-glutamate(1-) + 2-Oxo-3-hydroxy-4-phosphobutanoate <=> 2-Oxoglutarate + O-Phospho-4-hydroxy-L-threonine  (cytosol)
   Genes: 411479.1.peg.2278

4. 4-Hydroxy-L-threonine synthase (4HTHRS), EC 4.2.3, 4.2.3.1
   H2O + O-Phospho-4-hydroxy-L-threonine => 4-Hydroxy-L-threonine + phosphate  (cytosol)
   Genes: 411479.1.peg.2438

5. Pyridoxine 5-phosphate synthase (PDX5PS)
   1-deoxy-D-xylulose 5-phosphate + NAD+ + O-Phospho-4-hydroxy-L-threonine => CO2 + 2 H2O + H+ + NADH + Pyridoxine 5-phosphate + phosphate  (cytosol)
   Genes: 411479.10.peg.3136

6. Pyridoxine 5-Phosphate Oxidase (PDX5PO)
   O2 + Pyridoxine 5-phosphate => Hydrogen peroxide + Pyridoxal 5-phosphate  (cytosol)
   Genes: 411479.1.peg.2244

7. pyridoxine 5-phosphate oxidase (anaerboic (PDX5PO2)
   NAD+ + Pyridoxine 5-phosphate => H+ + NADH + Pyridoxal 5-phosphate  (cytosol)
   Genes: 411479.10.peg.2244

8. NAD-dependent threonine 4-phosphate dehydrogenase (PHTHRDH)
   NAD+ + O-Phospho-4-hydroxy-L-threonine <=> 2-Amino-3-oxo-4-phosphonooxybutyrate + H+ + NADH  (cytosol)
   Genes: 411479.1.peg.4071

9. 4-hydroxythreonine-4-phosphate dehydrogenase (AMOPBHL)
   2-Amino-3-oxo-4-phosphonooxybutyrate + H+ => 3-Amino-2-oxopropyl phosphate + CO2  (cytosol)

10. pyridoxine 5-phosphate synthase (PDX5PSYN)
   3-Amino-2-oxopropyl phosphate + 1-deoxy-D-xylulose 5-phosphate => 2 H2O + H+ + Pyridoxine 5-phosphate + phosphate  (cytosol)
   Genes: 411479.1.peg.3136

11. Pyridoxamine Kinase (PYDAMK), EC 2.7.1.35
   ATP + Pyridoxamine => ADP + H+ + Pyridoxamine 5-phosphate  (cytosol)
   Genes: 411479.1.peg.1447

12. Pyridoxamine 5-Phosphate Oxidase (PYAM5POr)
   H2O + O2 + Pyridoxamine 5-phosphate => Hydrogen peroxide + Ammonium + Pyridoxal 5-phosphate  (cytosol)
   Genes: 411479.1.peg.2244

13. Pyridoxal Kinase (PYDXK), EC 2.7.1.35
   ATP + Pyridoxal => ADP + H+ + Pyridoxal 5-phosphate  (cytosol)
   Genes: 411479.1.peg.1447

14. Pyridoxine Kinase (PYDXNK), EC 2.7.1.35
   ATP + Pyridoxine => ADP + H+ + Pyridoxine 5-phosphate  (cytosol)
   Genes: 411479.1.peg.1447

Genes: 411479.1.peg.2438, 411479.1.peg.26, 411479.1.peg.2278, 411479.1.peg.2244, 411479.10.peg.2244, 411479.10.peg.3136, 411479.1.peg.3136, 411479.1.peg.1190, 411479.1.peg.4071, 411479.1.peg.1447